One subsystem of model_EMatrix_LB_no_low (opencobra/cobratoolbox), a genome-scale metabolic model of an organism or community that the file does not name: 1109 reactions (part 1 of 4).
The model file names no subsystems; reactions are grouped by the subsystem or pathway that their identifiers have in BiGG, VMH, KEGG or MetaCyc, so a group may be only a fragment of its pathway.

- 10fthf [extracellular space] ⇌ 10fthf. 10FTHFt, no gene assigned.
- 5mta ⇌ 5mta [extracellular space]. 5MTAt, no gene assigned.
- accoa ⇌ accoa [extracellular space]. ACCOAt, no gene assigned.
- ala-L [extracellular space] ⇌ ala-L. ALAt5r, no gene assigned.
- asn-L [extracellular space] ⇌ asn-L. ASNt5r, no gene assigned.
- asp-L [extracellular space] ⇌ asp-L. ASPt5r, no gene assigned.
- C10H8O5 ⇌ C10H8O5 [extracellular space]. C10H8O5t, no gene assigned.
- C9H9O4 ⇌ C9H9O4 [extracellular space]. C9H9O4t, no gene assigned.
- fe3 ⇌ fe3 [extracellular space]. Fe(3)xt, no gene assigned.
- gln-L [extracellular space] ⇌ gln-L. GLNt5r, no gene assigned.
- glu-L [extracellular space] ⇌ glu-L. GLUt5r, no gene assigned.
- his-L [extracellular space] ⇌ his-L. HISt5r, no gene assigned.
- mg2 ⇌ mg2 [extracellular space]. Magnesium transport in/out via permease (no H+), no gene assigned.
- pro-L [extracellular space] ⇌ pro-L. PROt5r, no gene assigned.
- MeT_rpL16_cplx → MeT_L16_inact + RplP_mono [me] + S-Adenosyl-L-homocysteine + H+. RP_L16_FORM2, no gene assigned.
- S-Adenosyl-L-homocysteine ⇌ S-Adenosyl-L-homocysteine [extracellular space]. AHCYSt, no gene assigned.
- MeT_rpL33_cplx → MeT_L33_inact + RpmG_mono [me] + S-Adenosyl-L-homocysteine + H+. RP_L33_FORM2, no gene assigned.
- RimL_rpL7_cplx → RimL_mono_inact + RplL_mono [ac] + CoA. RP_L7_FORM2, no gene assigned.
- RplL_mono [ac] + RplL_mono [me] → rpL7/12. RP_L7/12_FORM, no gene assigned.
- MeT_L7/L12_rpL12_cplx → MeT_L7/L12_inact + RplL_mono [me] + S-Adenosyl-L-homocysteine + H+. RP_L7_FORM4, no gene assigned.
- MeT_rpS11_cplx → MeT_S11_inact + RpsK_mono [me] + S-Adenosyl-L-homocysteine + H+. RP_S11_FORM2, no gene assigned.
- MeST_rpS12_cplx → MeST_S12_inact + RpsL_mono [me] + S-Adenosyl-L-homocysteine + ala-L + fe2 + H+. RP_S12_FORM2, no gene assigned.
- fe2 ⇌ fe2 [extracellular space]. Fe(2)xt, no gene assigned.
- b0168 [mitochondrion] + 2 fe2 ⇌ b0168_m_Fe. b0168_ion_BIND, no gene assigned.
- b3287 [mitochondrion] + fe2 ⇌ b3287_m_Fe. b3287_ion_BIND, no gene assigned.
- RimI_rps18_cplx → RimI_mono_inact + RpsR_mono [ac] + CoA. RP_S18_FORM2, no gene assigned.
- RimJ_rps5_cplx → RimJ_mono_inact + RpsE_mono [ac] + CoA. RP_S5_FORM2, no gene assigned.
- selnp ⇌ selnp [extracellular space]. SELNPt, no gene assigned.
- ser-L [extracellular space] ⇌ ser-L. SERt5r, no gene assigned.
- so4 [extracellular space] ⇌ so4. SO4tr, no gene assigned.
- spmd [extracellular space] → spmd. SPMDti, no gene assigned.
- thf ⇌ thf [extracellular space]. THFt, no gene assigned.
- thr-L [extracellular space] ⇌ thr-L. THRt5r, no gene assigned.
- zn2 [extracellular space] ⇌ zn2. ZN2t, no gene assigned.
- b0015 [mitochondrion] + 2 zn2 ⇌ b0015_m_Zn. b0015_ion_BIND, no gene assigned.
- b0026 [mitochondrion] + 2 zn2 ⇌ b0026_m_Zn. b0026_ion_BIND, no gene assigned.
- b0406 [mitochondrion] + zn2 ⇌ b0406_m_Zn. b0406_ion_BIND, no gene assigned.
- b0526 [mitochondrion] + zn2 ⇌ b0526_m_Zn. b0526_ion_BIND, no gene assigned.
- b0642 [mitochondrion] + zn2 ⇌ b0642_m_Zn. b0642_ion_BIND, no gene assigned.
- b1719 [mitochondrion] + zn2 ⇌ b1719_m_Zn. b1719_ion_BIND, no gene assigned.
- b1822 [mitochondrion] + zn2 ⇌ b1822_m_Zn. b1822_ion_BIND, no gene assigned.
- b2114 [mitochondrion] + zn2 ⇌ b2114_m_Zn. b2114_ion_BIND, no gene assigned.
- b2268 [mitochondrion] + zn2 ⇌ b2268_m_Zn. b2268_ion_BIND, no gene assigned.
- b2400 [mitochondrion] + zn2 ⇌ b2400_m_Zn. b2400_ion_BIND, no gene assigned.
- b2559 [mitochondrion] + zn2 ⇌ b2559_m_Zn. b2559_ion_BIND, no gene assigned.
- b2697 [mitochondrion] + zn2 ⇌ b2697_m_Zn. b2697_ion_BIND, no gene assigned.
- b3887 [mitochondrion] + 6 zn2 ⇌ b3887_m_Zn. b3887_ion_BIND, no gene assigned.
- b3987 [mitochondrion] + zn2 ⇌ b3987_m_Zn. b3987_ion_BIND, no gene assigned.
- IscU_dim_[2Fe-2S]2 → IscU_dim [4Fe-4S]. [4Fe-4S]_FORM, no gene assigned.
- IscU_dim [4Fe-4S] + b0661 [mitochondrion] ⇌ b0661_m_IscU_cplx. b0661_iron_sulfur_BIND1, no gene assigned.
- IscU_dim [4Fe-4S] + b0859 [mitochondrion] ⇌ b0859_m_IscU_cplx. b0859_iron_sulfur_BIND1, no gene assigned.
- IscU_dim [4Fe-4S] + b2785 [mitochondrion] ⇌ b2785_m_IscU_cplx. b2785_iron_sulfur_BIND1, no gene assigned.
- ade ⇌ ade [extracellular space]. adet, no gene assigned.
- adocbl ⇌ adocbl [extracellular space]. adocblt, no gene assigned.
- ADP C10H12N5O10P2 ⇌ ADP C10H12N5O10P2 [extracellular space]. adp_exch, no gene assigned.
- AMP C10H12N5O7P [extracellular space] ⇌ AMP C10H12N5O7P. amp_exch, no gene assigned.
- ATP C10H12N5O13P3 ⇌ ATP C10H12N5O13P3 [extracellular space]. atp_exch, no gene assigned.
- Def_mono + Map_mono + b0014 [aa] ⇌ b0014_def_map_cplx. b0014_maturation1, no gene assigned.
- b0014_def_map_cplx + 2 H2O → Def_mono_inact + Map_mono_inact + b0014 [mitochondrion] + for + met-L. b0014_maturation2, no gene assigned.
- GroEL.(7)ADP.cisGroES + 7 ATP C10H12N5O13P3 + b0014 [mitochondrion] + transGroES_hepta → 7 ADP C10H12N5O10P2 + b0014_m_GroEL.(7)ATP.transGroES + cisGroES_hepta. b0014_fold_GroEL/ES_1, no gene assigned.
- DnaJ_dim + DnaK_mono.ATP + b0014 [mitochondrion] ⇌ b0014_m_DnaKJ_complex. b0014_fold_KJE_1, no gene assigned.
- Def_mono + Map_mono + b0015 [aa] ⇌ b0015_def_map_cplx. b0015_maturation1, no gene assigned.
- b0015_def_map_cplx + 2 H2O → Def_mono_inact + Map_mono_inact + b0015 [mitochondrion] + for + met-L. b0015_maturation2, no gene assigned.
- Def_mono + Map_mono + b0023 [aa] ⇌ b0023_def_map_cplx. b0023_maturation1, no gene assigned.
- b0023_def_map_cplx + 2 H2O → Def_mono_inact + Map_mono_inact + b0023 [mitochondrion] + for + met-L. b0023_maturation2, no gene assigned.
- b0023 [mitochondrion] → RpsT_mono. b0023_fold_spon, no gene assigned.
- Def_mono + Map_mono + b0025 [aa] ⇌ b0025_def_map_cplx. b0025_maturation1, no gene assigned.
- b0025_def_map_cplx + 2 H2O → Def_mono_inact + Map_mono_inact + b0025 [mitochondrion] + for + met-L. b0025_maturation2, no gene assigned.
- b0025 [mitochondrion] → RibF_mono. b0025_fold_spon, no gene assigned.
- Def_mono + Map_mono + b0026 [aa] ⇌ b0026_def_map_cplx. b0026_maturation1, no gene assigned.
- b0026_def_map_cplx + 2 H2O → Def_mono_inact + Map_mono_inact + b0026 [mitochondrion] + for + met-L. b0026_maturation2, no gene assigned.
- Def_mono + Map_mono + b0027 [aa] ⇌ b0027_def_map_cplx. b0027_maturation1, no gene assigned.
- b0027_def_map_cplx + 2 H2O → Def_mono_inact + Map_mono_inact + b0027 [mitochondrion] + for + met-L. b0027_maturation2, no gene assigned.
- b0027 [mitochondrion] → LspA_mono. b0027_fold_spon, no gene assigned.
- Def_mono + Map_mono + b0028 [aa] ⇌ b0028_def_map_cplx. b0028_maturation1, no gene assigned.
- b0028_def_map_cplx + 2 H2O → Def_mono_inact + Map_mono_inact + b0028 [mitochondrion] + for + met-L. b0028_maturation2, no gene assigned.
- b0028 [mitochondrion] → FkpB_mono. b0028_fold_spon, no gene assigned.
- Def_mono + Map_mono + b0029 [aa] ⇌ b0029_def_map_cplx. b0029_maturation1, no gene assigned.
- b0029_def_map_cplx + 2 H2O → Def_mono_inact + Map_mono_inact + b0029 [mitochondrion] + for + met-L. b0029_maturation2, no gene assigned.
- b0029 [mitochondrion] → IspH_mono. b0029_fold_spon, no gene assigned.
- Def_mono + Map_mono + b0049 [aa] ⇌ b0049_def_map_cplx. b0049_maturation1, no gene assigned.
- b0049_def_map_cplx + 2 H2O → Def_mono_inact + Map_mono_inact + b0049 [mitochondrion] + for + met-L. b0049_maturation2, no gene assigned.
- b0049 [mitochondrion] → ApaH_mono. b0049_fold_spon, no gene assigned.
- Def_mono + Map_mono + b0050 [aa] ⇌ b0050_def_map_cplx. b0050_maturation1, no gene assigned.
- b0050_def_map_cplx + 2 H2O → Def_mono_inact + Map_mono_inact + b0050 [mitochondrion] + for + met-L. b0050_maturation2, no gene assigned.
- b0050 [mitochondrion] → ApaG_mono. b0050_fold_spon, no gene assigned.
- Def_mono + Map_mono + b0051 [aa] ⇌ b0051_def_map_cplx. b0051_maturation1, no gene assigned.
- b0051_def_map_cplx + 2 H2O → Def_mono_inact + Map_mono_inact + b0051 [mitochondrion] + for + met-L. b0051_maturation2, no gene assigned.
- b0051 [mitochondrion] → KsgA_mono. b0051_fold_spon, no gene assigned.
- Def_mono + Map_mono + b0052 [aa] ⇌ b0052_def_map_cplx. b0052_maturation1, no gene assigned.
- b0052_def_map_cplx + 2 H2O → Def_mono_inact + Map_mono_inact + b0052 [mitochondrion] + for + met-L. b0052_maturation2, no gene assigned.
- b0052 [mitochondrion] → PdxA_mono. b0052_fold_spon, no gene assigned.
- b0053 [mitochondrion] → SurA_mono. b0053_fold_spon, no gene assigned.
- Def_mono + b0053 [aa] ⇌ b0053_def_cplx. b0053_maturation1, no gene assigned.
- Def_mono + Map_mono + b0058 [aa] ⇌ b0058_def_map_cplx. b0058_maturation1, no gene assigned.
- b0058_def_map_cplx + 2 H2O → Def_mono_inact + Map_mono_inact + b0058 [mitochondrion] + for + met-L. b0058_maturation2, no gene assigned.
- b0058 [mitochondrion] → RluA_mono. b0058_fold_spon, no gene assigned.
- Def_mono + Map_mono + b0059 [aa] ⇌ b0059_def_map_cplx. b0059_maturation1, no gene assigned.
- b0059_def_map_cplx + 2 H2O → Def_mono_inact + Map_mono_inact + b0059 [mitochondrion] + for + met-L. b0059_maturation2, no gene assigned.
- DnaJ_dim + DnaK_mono.ATP + b0059 [mitochondrion] ⇌ b0059_m_DnaKJ_complex. b0059_fold_KJE_1, no gene assigned.
- b0059 [mitochondrion] → HepA_mono. b0059_fold_spon, no gene assigned.
- GroEL.(7)ADP.cisGroES + 7 ATP C10H12N5O13P3 + b0144 [mitochondrion] + transGroES_hepta → 7 ADP C10H12N5O10P2 + b0144_m_GroEL.(7)ATP.transGroES + cisGroES_hepta. b0144_fold_GroEL/ES_1, no gene assigned.
- DnaJ_dim + DnaK_mono.ATP + b0144 [mitochondrion] ⇌ b0144_m_DnaKJ_complex. b0144_fold_KJE_1, no gene assigned.
- Def_mono + Map_mono + b0144 [aa] ⇌ b0144_def_map_cplx. b0144_maturation1, no gene assigned.
- Def_mono + b0166 [aa] ⇌ b0166_def_cplx. b0166_maturation1, no gene assigned.
- b0166_def_cplx + H2O → Def_mono_inact + b0166 [mitochondrion] + for. b0166_maturation2, no gene assigned.
- b0166 [mitochondrion] → DapD_mono. b0166_fold_spon, no gene assigned.
- Def_mono + Map_mono + b0167 [aa] ⇌ b0167_def_map_cplx. b0167_maturation1, no gene assigned.
- b0167_def_map_cplx + 2 H2O → Def_mono_inact + Map_mono_inact + b0167 [mitochondrion] + for + met-L. b0167_maturation2, no gene assigned.
- GroEL.(7)ADP.cisGroES + 7 ATP C10H12N5O13P3 + b0167 [mitochondrion] + transGroES_hepta → 7 ADP C10H12N5O10P2 + b0167_m_GroEL.(7)ATP.transGroES + cisGroES_hepta. b0167_fold_GroEL/ES_1, no gene assigned.
- DnaJ_dim + DnaK_mono.ATP + b0167 [mitochondrion] ⇌ b0167_m_DnaKJ_complex. b0167_fold_KJE_1, no gene assigned.
- Def_mono + Map_mono + b0168 [aa] ⇌ b0168_def_map_cplx. b0168_maturation1, no gene assigned.
- b0168_def_map_cplx + 2 H2O → Def_mono_inact + Map_mono_inact + b0168 [mitochondrion] + for + met-L. b0168_maturation2, no gene assigned.
- Def_mono + b0169 [aa] ⇌ b0169_def_cplx. b0169_maturation1, no gene assigned.
- b0169_def_cplx + 2 H2O → Def_mono_inact + b0169 [mitochondrion] + for + met-L. b0169_maturation2, no gene assigned.
- b0169 [mitochondrion] → RpsB_mono. b0169_fold_spon, no gene assigned.
- Def_mono + Map_mono + b0170 [aa] ⇌ b0170_def_map_cplx. b0170_maturation1, no gene assigned.
- b0170_def_map_cplx + 2 H2O → Def_mono_inact + Map_mono_inact + b0170 [mitochondrion] + for + met-L. b0170_maturation2, no gene assigned.
- GroEL.(7)ADP.cisGroES + 7 ATP C10H12N5O13P3 + b0170 [mitochondrion] + transGroES_hepta → 7 ADP C10H12N5O10P2 + b0170_m_GroEL.(7)ATP.transGroES + cisGroES_hepta. b0170_fold_GroEL/ES_1, no gene assigned.
- DnaJ_dim + DnaK_mono.ATP + b0170 [mitochondrion] ⇌ b0170_m_DnaKJ_complex. b0170_fold_KJE_1, no gene assigned.
- b0170 [mitochondrion] → Tsf_mono. b0170_fold_spon, no gene assigned.
- Def_mono + b0172 [aa] ⇌ b0172_def_cplx. b0172_maturation1, no gene assigned.
- b0172_def_cplx + H2O → Def_mono_inact + b0172 [mitochondrion] + for. b0172_maturation2, no gene assigned.
- GroEL.(7)ADP.cisGroES + 7 ATP C10H12N5O13P3 + b0172 [mitochondrion] + transGroES_hepta → 7 ADP C10H12N5O10P2 + b0172_m_GroEL.(7)ATP.transGroES + cisGroES_hepta. b0172_fold_GroEL/ES_1, no gene assigned.
- DnaJ_dim + DnaK_mono.ATP + b0172 [mitochondrion] ⇌ b0172_m_DnaKJ_complex. b0172_fold_KJE_1, no gene assigned.
- b0172 [mitochondrion] → Rrf_mono. b0172_fold_spon, no gene assigned.
- Def_mono + Map_mono + b0188 [aa] ⇌ b0188_def_map_cplx. b0188_maturation1, no gene assigned.
- b0188_def_map_cplx + 2 H2O → Def_mono_inact + Map_mono_inact + b0188 [mitochondrion] + for + met-L. b0188_maturation2, no gene assigned.
- b0188 [mitochondrion] → TilS_mono. b0188_fold_spon, no gene assigned.
- Def_mono + b0194 [aa] ⇌ b0194_def_cplx. b0194_maturation1, no gene assigned.
- b0194_def_cplx + H2O → Def_mono_inact + b0194 [mitochondrion] + for. b0194_maturation2, no gene assigned.
- DnaJ_dim + DnaK_mono.ATP + b0194 [mitochondrion] ⇌ b0194_m_DnaKJ_complex. b0194_fold_KJE_1, no gene assigned.
- b0194 [mitochondrion] → ProS_mono. b0194_fold_spon, no gene assigned.
- DU_23S_2449 + b0204_RNA_11 + H+ + NADH ⇌ b0204_RNA_11_DU_23S_2449 [a]. b0204_RNA_11_a_modif_1, no gene assigned.
- b0204_RNA_11_DU_23S_2449 [a] → DU_23S_2449_inact + b0204_RNA_12 + NAD+. b0204_RNA_11_a_modif_2, no gene assigned.
- DU_23S_2449 + b0204_RNA_11 + H+ + NADPH ⇌ b0204_RNA_11_DU_23S_2449 [boundary]. b0204_RNA_11_b_modif_1, no gene assigned.
- b0204_RNA_11_DU_23S_2449 [boundary] → DU_23S_2449_inact + b0204_RNA_12 + NADP+. b0204_RNA_11_b_modif_2, no gene assigned.
- DU_23S_2449 + b0204_v1_RNA_11 + H+ + NADH ⇌ b0204_v1_RNA_11_DU_23S_2449 [a]. b0204_v1_RNA_11_a_modif_1, no gene assigned.
- b0204_v1_RNA_11_DU_23S_2449 [a] → DU_23S_2449_inact + b0204_v1_RNA_12 + NAD+. b0204_v1_RNA_11_a_modif_2, no gene assigned.
- DU_23S_2449 + b0204_v1_RNA_11 + H+ + NADPH ⇌ b0204_v1_RNA_11_DU_23S_2449 [boundary]. b0204_v1_RNA_11_b_modif_1, no gene assigned.
- b0204_v1_RNA_11_DU_23S_2449 [boundary] → DU_23S_2449_inact + b0204_v1_RNA_12 + NADP+. b0204_v1_RNA_11_b_modif_2, no gene assigned.
- Def_mono + Map_mono + b0405 [aa] ⇌ b0405_def_map_cplx. b0405_maturation1, no gene assigned.
- b0405_def_map_cplx + 2 H2O → Def_mono_inact + Map_mono_inact + b0405 [mitochondrion] + for + met-L. b0405_maturation2, no gene assigned.
- b0405 [mitochondrion] → QueA_mono. b0405_fold_spon, no gene assigned.
- Def_mono + b0406 [aa] ⇌ b0406_def_cplx. b0406_maturation1, no gene assigned.
- b0406_def_cplx + H2O → Def_mono_inact + b0406 [mitochondrion] + for. b0406_maturation2, no gene assigned.
- Def_mono + Map_mono + b0407 [aa] ⇌ b0407_def_map_cplx. b0407_maturation1, no gene assigned.
- b0407_def_map_cplx + 2 H2O → Def_mono_inact + Map_mono_inact + b0407 [mitochondrion] + for + met-L. b0407_maturation2, no gene assigned.
- b0407 [mitochondrion] → YajC_mono. b0407_fold_spon, no gene assigned.
- Def_mono + Map_mono + b0413 [aa] ⇌ b0413_def_map_cplx. b0413_maturation1, no gene assigned.
- b0413_def_map_cplx + 2 H2O → Def_mono_inact + Map_mono_inact + b0413 [mitochondrion] + for + met-L. b0413_maturation2, no gene assigned.
- b0413 [mitochondrion] → YbaD_mono. b0413_fold_spon, no gene assigned.
- Def_mono + Map_mono + b0414 [aa] ⇌ b0414_def_map_cplx. b0414_maturation1, no gene assigned.
- b0414_def_map_cplx + 2 H2O → Def_mono_inact + Map_mono_inact + b0414 [mitochondrion] + for + met-L. b0414_maturation2, no gene assigned.
- b0414 [mitochondrion] → RibD_mono. b0414_fold_spon, no gene assigned.
- Def_mono + Map_mono + b0415 [aa] ⇌ b0415_def_map_cplx. b0415_maturation1, no gene assigned.
- b0415_def_map_cplx + 2 H2O → Def_mono_inact + Map_mono_inact + b0415 [mitochondrion] + for + met-L. b0415_maturation2, no gene assigned.
- b0415 [mitochondrion] → RibE_mono. b0415_fold_spon, no gene assigned.
- Def_mono + Map_mono + b0416 [aa] ⇌ b0416_def_map_cplx. b0416_maturation1, no gene assigned.
- b0416_def_map_cplx + 2 H2O → Def_mono_inact + Map_mono_inact + b0416 [mitochondrion] + for + met-L. b0416_maturation2, no gene assigned.
- b0416 [mitochondrion] → NusB_mono. b0416_fold_spon, no gene assigned.
- Def_mono + Map_mono + b0423 [aa] ⇌ b0423_def_map_cplx. b0423_maturation1, no gene assigned.
- b0423_def_map_cplx + 2 H2O → Def_mono_inact + Map_mono_inact + b0423 [mitochondrion] + for + met-L. b0423_maturation2, no gene assigned.
- b0423 [mitochondrion] → ThiI_mono. b0423_fold_spon, no gene assigned.
- Def_mono + b0436 [aa] ⇌ b0436_def_cplx. b0436_maturation1, no gene assigned.
- b0436_def_cplx + H2O → Def_mono_inact + b0436 [mitochondrion] + for. b0436_maturation2, no gene assigned.
- GroEL.(7)ADP.cisGroES + 7 ATP C10H12N5O13P3 + b0436 [mitochondrion] + transGroES_hepta → 7 ADP C10H12N5O10P2 + b0436_m_GroEL.(7)ATP.transGroES + cisGroES_hepta. b0436_fold_GroEL/ES_1, no gene assigned.
- DnaJ_dim + DnaK_mono.ATP + b0436 [mitochondrion] ⇌ b0436_m_DnaKJ_complex. b0436_fold_KJE_1, no gene assigned.
- b0436 [mitochondrion] → Tig_mono. b0436_fold_spon, no gene assigned.
- Def_mono + Map_mono + b0503 [aa] ⇌ b0503_def_map_cplx. b0503_maturation1, no gene assigned.
- b0503_def_map_cplx + 2 H2O → Def_mono_inact + Map_mono_inact + b0503 [mitochondrion] + for + met-L. b0503_maturation2, no gene assigned.
- GroEL.(7)ADP.cisGroES + 7 ATP C10H12N5O13P3 + b0503 [mitochondrion] + transGroES_hepta → 7 ADP C10H12N5O10P2 + b0503_m_GroEL.(7)ATP.transGroES + cisGroES_hepta. b0503_fold_GroEL/ES_1, no gene assigned.
- DnaJ_dim + DnaK_mono.ATP + b0503 [mitochondrion] ⇌ b0503_m_DnaKJ_complex. b0503_fold_KJE_1, no gene assigned.
- Def_mono + b0526 [aa] ⇌ b0526_def_cplx. b0526_maturation1, no gene assigned.
- b0526_def_cplx + H2O → Def_mono_inact + b0526 [mitochondrion] + for. b0526_maturation2, no gene assigned.
- Def_mono + Map_mono + b0638 [aa] ⇌ b0638_def_map_cplx. b0638_maturation1, no gene assigned.
- b0638_def_map_cplx + 2 H2O → Def_mono_inact + Map_mono_inact + b0638 [mitochondrion] + for + met-L. b0638_maturation2, no gene assigned.
- b0638 [mitochondrion] → CobC_mono. b0638_fold_spon, no gene assigned.
- Def_mono + Map_mono + b0639 [aa] ⇌ b0639_def_map_cplx. b0639_maturation1, no gene assigned.
- b0639_def_map_cplx + 2 H2O → Def_mono_inact + Map_mono_inact + b0639 [mitochondrion] + for + met-L. b0639_maturation2, no gene assigned.
- b0639 [mitochondrion] → NadD_mono. b0639_fold_spon, no gene assigned.
- Def_mono + b0640 [aa] ⇌ b0640_def_cplx. b0640_maturation1, no gene assigned.
- b0640_def_cplx + H2O → Def_mono_inact + b0640 [mitochondrion] + for. b0640_maturation2, no gene assigned.
- b0640 [mitochondrion] → HolA_mono. b0640_fold_spon, no gene assigned.
- b0641 [mitochondrion] → RlpB_mono. b0641_fold_spon, no gene assigned.
- Def_mono + Map_mono + b0641 [aa] ⇌ b0641_def_map_cplx. b0641_maturation1, no gene assigned.
- Def_mono + Map_mono + b0642 [aa] ⇌ b0642_def_map_cplx. b0642_maturation1, no gene assigned.
- b0642_def_map_cplx + 2 H2O → Def_mono_inact + Map_mono_inact + b0642 [mitochondrion] + for + met-L. b0642_maturation2, no gene assigned.
- Def_mono + Map_mono + b0661 [aa] ⇌ b0661_def_map_cplx. b0661_maturation1, no gene assigned.
- b0661_def_map_cplx + 2 H2O → Def_mono_inact + Map_mono_inact + b0661 [mitochondrion] + for + met-L. b0661_maturation2, no gene assigned.
- Def_mono + Map_mono + b0680 [aa] ⇌ b0680_def_map_cplx. b0680_maturation1, no gene assigned.
- b0680_def_map_cplx + 2 H2O → Def_mono_inact + Map_mono_inact + b0680 [mitochondrion] + for + met-L. b0680_maturation2, no gene assigned.
- DnaJ_dim + DnaK_mono.ATP + b0680 [mitochondrion] ⇌ b0680_m_DnaKJ_complex. b0680_fold_KJE_1, no gene assigned.
- b0680 [mitochondrion] → GlnS_mono. b0680_fold_spon, no gene assigned.
- Def_mono + Map_mono + b0850 [aa] ⇌ b0850_def_map_cplx. b0850_maturation1, no gene assigned.
- b0850_def_map_cplx + 2 H2O → Def_mono_inact + Map_mono_inact + b0850 [mitochondrion] + for + met-L. b0850_maturation2, no gene assigned.
- b0850 [mitochondrion] → YbjC_mono. b0850_fold_spon, no gene assigned.
- Def_mono + Map_mono + b0851 [aa] ⇌ b0851_def_map_cplx. b0851_maturation1, no gene assigned.
- b0851_def_map_cplx + 2 H2O → Def_mono_inact + Map_mono_inact + b0851 [mitochondrion] + for + met-L. b0851_maturation2, no gene assigned.
- b0851 [mitochondrion] → NfsA_mono. b0851_fold_spon, no gene assigned.
- Def_mono + Map_mono + b0852 [aa] ⇌ b0852_def_map_cplx. b0852_maturation1, no gene assigned.
- b0852_def_map_cplx + 2 H2O → Def_mono_inact + Map_mono_inact + b0852 [mitochondrion] + for + met-L. b0852_maturation2, no gene assigned.
- b0852 [mitochondrion] → RimK_mono. b0852_fold_spon, no gene assigned.
- Def_mono + Map_mono + b0853 [aa] ⇌ b0853_def_map_cplx. b0853_maturation1, no gene assigned.
- b0853_def_map_cplx + 2 H2O → Def_mono_inact + Map_mono_inact + b0853 [mitochondrion] + for + met-L. b0853_maturation2, no gene assigned.
- b0853 [mitochondrion] → YbjN_mono. b0853_fold_spon, no gene assigned.
- Def_mono + Map_mono + b0858 [aa] ⇌ b0858_def_map_cplx. b0858_maturation1, no gene assigned.
- b0858_def_map_cplx + 2 H2O → Def_mono_inact + Map_mono_inact + b0858 [mitochondrion] + for + met-L. b0858_maturation2, no gene assigned.
- b0858 [mitochondrion] → YbjO_mono. b0858_fold_spon, no gene assigned.
- Def_mono + Map_mono + b0859 [aa] ⇌ b0859_def_map_cplx. b0859_maturation1, no gene assigned.
- b0859_def_map_cplx + 2 H2O → Def_mono_inact + Map_mono_inact + b0859 [mitochondrion] + for + met-L. b0859_maturation2, no gene assigned.
- Def_mono + Map_mono + b0884 [aa] ⇌ b0884_def_map_cplx. b0884_maturation1, no gene assigned.
- b0884_def_map_cplx + 2 H2O → Def_mono_inact + Map_mono_inact + b0884 [mitochondrion] + for + met-L. b0884_maturation2, no gene assigned.
- b0884 [mitochondrion] → InfA_mono. b0884_fold_spon, no gene assigned.
- Def_mono + Map_mono + b0893 [aa] ⇌ b0893_def_map_cplx. b0893_maturation1, no gene assigned.
- b0893_def_map_cplx + 2 H2O → Def_mono_inact + Map_mono_inact + b0893 [mitochondrion] + for + met-L. b0893_maturation2, no gene assigned.
- DnaJ_dim + DnaK_mono.ATP + b0893 [mitochondrion] ⇌ b0893_m_DnaKJ_complex. b0893_fold_KJE_1, no gene assigned.
- b0893 [mitochondrion] → SerS_mono. b0893_fold_spon, no gene assigned.
- Def_mono + Map_mono + b0910 [aa] ⇌ b0910_def_map_cplx. b0910_maturation1, no gene assigned.
- b0910_def_map_cplx + 2 H2O → Def_mono_inact + Map_mono_inact + b0910 [mitochondrion] + for + met-L. b0910_maturation2, no gene assigned.
- b0910 [mitochondrion] → Cmk_mono. b0910_fold_spon, no gene assigned.
- Def_mono + b0911 [aa] ⇌ b0911_def_cplx. b0911_maturation1, no gene assigned.
- b0911_def_cplx + H2O → Def_mono_inact + b0911 [mitochondrion] + for. b0911_maturation2, no gene assigned.
- b0911 [mitochondrion] → RpsA_mono. b0911_fold_spon, no gene assigned.
- Def_mono + b0912 [aa] ⇌ b0912_def_cplx. b0912_maturation1, no gene assigned.
- b0912_def_cplx + H2O → Def_mono_inact + b0912 [mitochondrion] + for. b0912_maturation2, no gene assigned.
- b0912 [mitochondrion] → IhfB_mono. b0912_fold_spon, no gene assigned.
- Def_mono + Map_mono + b0930 [aa] ⇌ b0930_def_map_cplx. b0930_maturation1, no gene assigned.
- b0930_def_map_cplx + 2 H2O → Def_mono_inact + Map_mono_inact + b0930 [mitochondrion] + for + met-L. b0930_maturation2, no gene assigned.
- GroEL.(7)ADP.cisGroES + 7 ATP C10H12N5O13P3 + b0930 [mitochondrion] + transGroES_hepta → 7 ADP C10H12N5O10P2 + b0930_m_GroEL.(7)ATP.transGroES + cisGroES_hepta. b0930_fold_GroEL/ES_1, no gene assigned.
- DnaJ_dim + DnaK_mono.ATP + b0930 [mitochondrion] ⇌ b0930_m_DnaKJ_complex. b0930_fold_KJE_1, no gene assigned.
- b0930 [mitochondrion] → AsnS_mono. b0930_fold_spon, no gene assigned.
- Def_mono + Map_mono + b0969 [aa] ⇌ b0969_def_map_cplx. b0969_maturation1, no gene assigned.
- b0969_def_map_cplx + 2 H2O → Def_mono_inact + Map_mono_inact + b0969 [mitochondrion] + for + met-L. b0969_maturation2, no gene assigned.
- b0969 [mitochondrion] → YccK_mono. b0969_fold_spon, no gene assigned.
- Def_mono + Map_mono + b1066 [aa] ⇌ b1066_def_map_cplx. b1066_maturation1, no gene assigned.
- b1066_def_map_cplx + 2 H2O → Def_mono_inact + Map_mono_inact + b1066 [mitochondrion] + for + met-L. b1066_maturation2, no gene assigned.
- GroEL.(7)ADP.cisGroES + 7 ATP C10H12N5O13P3 + b1066 [mitochondrion] + transGroES_hepta → 7 ADP C10H12N5O10P2 + b1066_m_GroEL.(7)ATP.transGroES + cisGroES_hepta. b1066_fold_GroEL/ES_1, no gene assigned.
- Def_mono + b1084 [aa] ⇌ b1084_def_cplx. b1084_maturation1, no gene assigned.
- b1084_def_cplx + H2O → Def_mono_inact + b1084 [mitochondrion] + for. b1084_maturation2, no gene assigned.
- b1084 [mitochondrion] → Rne_mono. b1084_fold_spon, no gene assigned.
- Def_mono + Map_mono + b1086 [aa] ⇌ b1086_def_map_cplx. b1086_maturation1, no gene assigned.
- b1086_def_map_cplx + 2 H2O → Def_mono_inact + Map_mono_inact + b1086 [mitochondrion] + for + met-L. b1086_maturation2, no gene assigned.
- GroEL.(7)ADP.cisGroES + 7 ATP C10H12N5O13P3 + b1086 [mitochondrion] + transGroES_hepta → 7 ADP C10H12N5O10P2 + b1086_m_GroEL.(7)ATP.transGroES + cisGroES_hepta. b1086_fold_GroEL/ES_1, no gene assigned.
- Def_mono + Map_mono + b1088 [aa] ⇌ b1088_def_map_cplx. b1088_maturation1, no gene assigned.
- b1088_def_map_cplx + 2 H2O → Def_mono_inact + Map_mono_inact + b1088 [mitochondrion] + for + met-L. b1088_maturation2, no gene assigned.
- b1088 [mitochondrion] → YceD_mono. b1088_fold_spon, no gene assigned.
- Def_mono + Map_mono + b1089 [aa] ⇌ b1089_def_map_cplx. b1089_maturation1, no gene assigned.
- b1089_def_map_cplx + 2 H2O → Def_mono_inact + Map_mono_inact + b1089 [mitochondrion] + for + met-L. b1089_maturation2, no gene assigned.
- b1089 [mitochondrion] → RpmF_mono. b1089_fold_spon, no gene assigned.
- Def_mono + Map_mono + b1090 [aa] ⇌ b1090_def_map_cplx. b1090_maturation1, no gene assigned.
- b1090_def_map_cplx + 2 H2O → Def_mono_inact + Map_mono_inact + b1090 [mitochondrion] + for + met-L. b1090_maturation2, no gene assigned.
- b1090 [mitochondrion] → PlsX_mono. b1090_fold_spon, no gene assigned.
- Def_mono + b1091 [aa] ⇌ b1091_def_cplx. b1091_maturation1, no gene assigned.
- b1091_def_cplx + H2O → Def_mono_inact + b1091 [mitochondrion] + for. b1091_maturation2, no gene assigned.
- b1091 [mitochondrion] → FabH_mono. b1091_fold_spon, no gene assigned.
- Def_mono + Map_mono + b1092 [aa] ⇌ b1092_def_map_cplx. b1092_maturation1, no gene assigned.
- b1092_def_map_cplx + 2 H2O → Def_mono_inact + Map_mono_inact + b1092 [mitochondrion] + for + met-L. b1092_maturation2, no gene assigned.
- b1092 [mitochondrion] → FabD_mono. b1092_fold_spon, no gene assigned.
- Def_mono + Map_mono + b1093 [aa] ⇌ b1093_def_map_cplx. b1093_maturation1, no gene assigned.
- b1093_def_map_cplx + 2 H2O → Def_mono_inact + Map_mono_inact + b1093 [mitochondrion] + for + met-L. b1093_maturation2, no gene assigned.
- GroEL.(7)ADP.cisGroES + 7 ATP C10H12N5O13P3 + b1093 [mitochondrion] + transGroES_hepta → 7 ADP C10H12N5O10P2 + b1093_m_GroEL.(7)ATP.transGroES + cisGroES_hepta. b1093_fold_GroEL/ES_1, no gene assigned.
- DnaJ_dim + DnaK_mono.ATP + b1093 [mitochondrion] ⇌ b1093_m_DnaKJ_complex. b1093_fold_KJE_1, no gene assigned.
- Def_mono + Map_mono + b1114 [aa] ⇌ b1114_def_map_cplx. b1114_maturation1, no gene assigned.
- b1114_def_map_cplx + 2 H2O → Def_mono_inact + Map_mono_inact + b1114 [mitochondrion] + for + met-L. b1114_maturation2, no gene assigned.
- b1114 [mitochondrion] + mg2 ⇌ b1114_m_Mg. b1114_ion_BIND, no gene assigned.
- Def_mono + Map_mono + b1133 [aa] ⇌ b1133_def_map_cplx. b1133_maturation1, no gene assigned.
- b1133_def_map_cplx + 2 H2O → Def_mono_inact + Map_mono_inact + b1133 [mitochondrion] + for + met-L. b1133_maturation2, no gene assigned.
- b1133 [mitochondrion] → TrmU_mono. b1133_fold_spon, no gene assigned.
- Def_mono + Map_mono + b1134 [aa] ⇌ b1134_def_map_cplx. b1134_maturation1, no gene assigned.
- b1134_def_map_cplx + 2 H2O → Def_mono_inact + Map_mono_inact + b1134 [mitochondrion] + for + met-L. b1134_maturation2, no gene assigned.
- b1134 [mitochondrion] → YmfB_mono. b1134_fold_spon, no gene assigned.
- Def_mono + Map_mono + b1135 [aa] ⇌ b1135_def_map_cplx. b1135_maturation1, no gene assigned.
- b1135_def_map_cplx + 2 H2O → Def_mono_inact + Map_mono_inact + b1135 [mitochondrion] + for + met-L. b1135_maturation2, no gene assigned.
- b1135 [mitochondrion] → YmfC_mono. b1135_fold_spon, no gene assigned.
- Def_mono + Map_mono + b1211 [aa] ⇌ b1211_def_map_cplx. b1211_maturation1, no gene assigned.
- b1211_def_map_cplx + 2 H2O → Def_mono_inact + Map_mono_inact + b1211 [mitochondrion] + for + met-L. b1211_maturation2, no gene assigned.
- b1211 [mitochondrion] → PrfA_mono. b1211_fold_spon, no gene assigned.
- Def_mono + Map_mono + b1212 [aa] ⇌ b1212_def_map_cplx. b1212_maturation1, no gene assigned.
- b1212_def_map_cplx + 2 H2O → Def_mono_inact + Map_mono_inact + b1212 [mitochondrion] + for + met-L. b1212_maturation2, no gene assigned.
- b1212 [mitochondrion] → PrmC_mono. b1212_fold_spon, no gene assigned.

Subsystem: Transport